Pathway: Bacterial secretion system - Burkholderia glumae LMG 2196 = ATCC 33617
KEGG pathway bgu03070
Organism: Burkholderia glumae LMG 2196 = ATCC 33617 (Prokaryotes > Bacteria > Betaproteobacteria > Burkholderia)
Projected from a reference pathway through KEGG orthologs, so not all of it need apply to this organism.
Only part of this genome's gene assignments is listed here.
Class: Environmental Information Processing > Membrane transport

## Genes
* KS03_949: type IV pilus biogenesis family protein [K02452]
* gspD (KS03_952): type II secretion system protein D [K02453]
* gspE (KS03_951): type II secretion system protein E [K02454; EC 7.4.2.8]
* gspF (KS03_950): type II secretion system protein F [K02455]
* gspG (KS03_948): type II secretion system protein G [K02456]
* gspH (KS03_947): type II secretion system protein H [K02457]
* gspI (KS03_3835): type II secretion system protein I [K02458]
* gspI (KS03_5653): type II secretion system protein I [K02458]
* gspI (KS03_946): type II secretion system protein I [K02458]
* KS03_945: hypothetical protein [K02459]
* KS03_944: type II secretion system (T2SS), K family protein [K02460]
* gspL (KS03_943): type II secretion system protein L [K02461]
* KS03_942: type II secretion system (T2SS), M family protein [K02462]
* secA (KS03_1402): preprotein translocase, SecA subunit [K03070; EC 7.4.2.8]
* secB (KS03_634): protein-export chaperone SecB [K03071]
* secD (KS03_1534): export membrane protein SecD [K03072]
* secE (KS03_1187): preprotein translocase, SecE subunit [K03073]
* secF (KS03_1533): export membrane protein SecF [K03074]
* secG (KS03_39): preprotein translocase, SecG subunit [K03075]
* secY (KS03_1222): preprotein translocase, SecY subunit [K03076]
* ffh (KS03_1424): signal recognition particle protein [K03106; EC 3.6.5.4]
* ftsY (KS03_597): signal recognition particle-docking protein FtsY [K03110]
* tatA (KS03_1286): twin arginine-targeting translocase, TatA/E family protein [K03116]
* tatA (KS03_1723): twin arginine-targeting translocase, TatA/E family protein [K03116]
* tatB (KS03_1287): twin arginine-targeting protein translocase TatB [K03117]
* tatC (KS03_1288): twin arginine-targeting protein translocase TatC [K03118]
* yajC (KS03_1535): preprotein translocase, YajC subunit [K03210]
* yidC (KS03_913): membrane protein insertase [K03217]
* KS03_3401: type III secretion outer membrane pore, YscC/HrcC family [K03219]
* KS03_3408: type III secretion apparatus lipoprotein, YscJ/HrcJ family [K03222]
* KS03_3406: type III secretion apparatus protein, HrpE/YscL family [K03223]
* KS03_3405: type III secretion apparatus H+-transporting two-sector ATPase [K03224; EC 7.4.2.8]
* epaO (KS03_3414): type III secretion apparatus protein, YscQ/HrcQ family [K03225]
* epaP (KS03_3415): type III secretion apparatus protein, YscR/HrcR family [K03226]
* KS03_3416: type III secretion, HrpO family protein [K03227]
* epaR (KS03_3403): type III secretion apparatus protein SpaR/YscT/HrcT [K03228]
* KS03_3411: type III secretion, YscU/HrpY family protein [K03229]
* KS03_3412: type III secretion, HrcV family protein [K03230]
* KS03_1325: intracellular multiplication and macrophage-killing family protein [K11891]
* KS03_3427: intracellular multiplication and macrophage-killing family protein [K11891]
* KS03_3494: intracellular multiplication and macrophage-killing family protein [K11891]
* KS03_4825: intracellular multiplication and macrophage-killing family protein [K11891]
* KS03_5180: hypothetical protein [K11891]
* KS03_5315: intracellular multiplication and macrophage-killing family protein [K11891]
* KS03_1311: type IV/VI secretion system, DotU family domain protein [K11892]
* KS03_3495: type VI secretion system peptidoglycan-associated domain protein [K11892]
* KS03_3502: hypothetical protein [K11892]
* KS03_4813: type IV/VI secretion system, DotU family domain protein [K11892]
* KS03_5179: hypothetical protein [K11892]
* KS03_1317: type VI secretion system effector, Hcp1 family protein [K11903]
* KS03_3498: type VI secretion system effector, Hcp1 family protein [K11903]
* KS03_4811: type VI secretion system effector, Hcp1 family protein [K11903]
* KS03_5168: hypothetical protein [K11903]
* KS03_2526: Rhs element Vgr family protein [K11904]
* KS03_3072: Rhs element Vgr family protein [K11904]
* KS03_3303: Rhs element Vgr family protein [K11904]
* KS03_3394: Rhs element Vgr family protein [K11904]
* KS03_3433: Rhs element Vgr family protein [K11904]
* KS03_3492: Rhs element Vgr family protein [K11904]
* KS03_3493: Rhs element Vgr family protein [K11904]
* KS03_3813: Rhs element Vgr family protein [K11904]
* KS03_4817: Rhs element Vgr family protein [K11904]
* KS03_4838: Rhs element Vgr family protein [K11904]
* KS03_5172: phage late control protein [K11904]
* KS03_5252: Rhs element Vgr family protein [K11904]
* KS03_5319: Rhs element Vgr family protein [K11904]
* KS03_1313: type VI secretion lipofamily protein [K11906]
* KS03_3497: type VI secretion lipofamily protein [K11906]
* KS03_4829: type VI secretion lipofamily protein [K11906]
* KS03_5313: type VI secretion lipofamily protein [K11906]
* clpV (KS03_1321): type VI secretion ATPase, ClpV1 family [K11907]
* clpV (KS03_3481): type VI secretion ATPase, ClpV1 family [K11907]
* clpV (KS03_4810): type VI secretion ATPase, ClpV1 family [K11907]
